GCA_000024265.1 (dienerlab/2026_strain_course): acetate conversion to acetyl-CoA
Organism: an organism or community that the file does not name
3 reactions and 3 genes.

reaction | equation | compartment | EC | gene rule | PMID
rxn00175_c0: Acetate:CoA ligase (AMP-forming) | ATP + CoA + Acetate → PPi + H+ + AMP + Acetyl-CoA | cytosol | 6.2.1.1 | CP001726_1_1697 or CP001726_1_1704 or CP001726_1_706 | -
rxn00226_c0: ATP:acetate adenylyltransferase | ATP + Acetate → PPi + Acetyl adenylate | cytosol | 6.2.1.1 | CP001726_1_1697 or CP001726_1_1704 or CP001726_1_706 | -
rxn00176_c0: acetyl adenylate:CoA acetyltransferase | CoA + Acetyl adenylate → H+ + AMP + Acetyl-CoA | cytosol | 6.2.1.1 | CP001726_1_1697 or CP001726_1_1704 or CP001726_1_706 | -

Genes: CP001726_1_1697, CP001726_1_1704, CP001726_1_706